Cysteine and methionine metabolism in Bacteroides barnesiae (metagenomic species pangenome msp_0377)
Subsystem of Gut microbiome atlas model msp_0377, a genome-scale metabolic model of Bacteroides barnesiae (metagenomic species pangenome msp_0377). It holds 22 reactions.
The model file names no subsystems; reactions are grouped by the subsystem or pathway that their identifiers have in BiGG, VMH, KEGG or MetaCyc, so a group may be only a fragment of its pathway.

1. serine O-acetyltransferase, EC 2.3.1.30
   Acetyl-CoA + L-Serine => CoA + O-Acetyl-L-serine  (cytosol)

2. O3-Acetyl-L-serine acetate-lyase (adding hydrogen sulfide), EC 2.5.1.47, 2.5.1.65, 4.2.99.8
   H2S + O-Acetyl-L-serine => Acetate + H+ + L-Cysteine  (cytosol)

3. L-Cysteine L-homocysteine-lyase (deaminating), EC 4.1.99.1, 4.4.1.1, 4.4.1.8
   H2O + L-Cysteine => NH3 + Pyruvate + H2S  (cytosol)

4. L-Cystine Lysteine-lyase (deaminating), EC 4.4.1.1, 4.4.1.8
   H2O + L-Cystine <=> NH3 + Pyruvate + Thiocysteine  (cytosol)

5. O-Acetyl-L-homoserine acetate-lyase (adding methanethiol), EC 2.5.1.49, 4.2.99.8, 4.2.99.10
   H2S + O-Acetyl-L-homoserine => Acetate + H+ + Homocysteine  (cytosol)

6. S-Adenosyl-L-homocysteine hydrolase, EC 3.3.1.1
   Adenosine + Homocysteine => H2O + S-Adenosyl-homocysteine  (cytosol)

7. S-Adenosyl-L-homocysteine homocysteinylribohydrolase, EC 3.2.2.9
   H2O + S-Adenosyl-homocysteine <=> Adenine + S-Ribosylhomocysteine  (cytosol)

8. Methylthioadenosine methylthioribohydrolase, EC 3.2.2.16, 3.2.2.9
   H2O + 5-Methylthioadenosine <=> Adenine + 5-Methylthio-D-ribose  (cytosol)

9. 5'-Methylthioadenosine:orthophosphate, EC 2.4.2.28
   Phosphate + H+ + 5-Methylthioadenosine <=> Adenine + methylthioribose-1-phosphate  (cytosol)

10. 5-Methyltetrahydrofolate:L-homocysteine S-methyltransferase, EC 2.1.1.13, 2.1.1.14
   5-Methyltetrahydrofolate + Homocysteine => L-Methionine + Tetrahydrofolate  (cytosol)

11. ATP:L-methione S-adenosyltransferase, EC 2.5.1.6
   H2O + ATP + L-Methionine <=> Phosphate + PPi + S-Adenosyl-L-methionine  (cytosol)

12. S-Adenosyl-L-methionine:DNA (cytosine-5-)-methyltransferase, EC 2.1.1.37
   S-Adenosyl-L-methionine + DNA cytosine => S-Adenosyl-homocysteine + H+ + DNA 5-methylcytosine  (cytosol)

13. L-Cysteine:2-oxoglutarate aminotransferase, EC 2.6.1.3, 2.6.1.1
   2-Oxoglutarate + L-Cysteine <=> L-Glutamate + Mercaptopyruvate  (cytosol)

14. L-Cysteate:2-oxoglutarate aminotransferase, EC 2.6.1.1
   2-Oxoglutarate + L-Cysteate <=> L-Glutamate + 3-Sulfopyruvate  (cytosol)

15. 3-Sulfino-L-alanine:2-oxoglutarate aminotransferase, EC 2.6.1.1
   L-Glutamate + 3-Sulfinopyruvate => 2-Oxoglutarate + 3-Sulfinoalanine  (cytosol)

16. 3-Mercaptolactate:NAD+ oxidoreductase, EC 1.1.1.27
   NADH + H+ + Mercaptopyruvate => NAD + 3-Mercaptolactate  (cytosol)

17. L-Serine hydro-lyase (deaminating), EC 4.3.1.17
   L-Serine <=> H2O + Dehydroalanine  (cytosol)

18. Acetyl-CoA:L-homoserine O-acetyltransferase, EC 2.3.1.31
   Acetyl-CoA + L-Homoserine => CoA + O-Acetyl-L-homoserine  (cytosol)

19. O-Acetyl-L-homoserine acetate-lyase (adding methanethiol), EC 2.5.1.49
   H2S2O3 + O-Acetyl-L-homoserine + trdrd => Acetate + Sulfite + Homocysteine + trdox  (cytosol)

20. S-Adenosylmethioninamine:putrescine 3-aminopropyltransferase, EC 2.5.1.16
   Putrescine + S-Adenosylmethioninamine => H+ + 5-Methylthioadenosine + Spermidine  (cytosol)

21. S-Adenosylmethioninamine:putrescine 3-aminopropyltransferase, EC 2.5.1.16, 2.5.1.22
   Spermidine + S-Adenosylmethioninamine => H+ + 5-Methylthioadenosine + Spermine  (cytosol)

22. L-methionine:oxidized-thioredoxin S-oxidoreductase, EC 1.8.4.13, 1.8.4.14
   L-Methionine S-oxide + trdrd => H2O + L-Methionine + trdox  (cytosol)